One subsystem of Model Exported from COBRA Toolbox (emilpaulitz/PCM), a genome-scale metabolic model of an organism or community that the file does not name: 20 reactions and 13 genes.

reaction | equation | compartment | EC | gene rule | PMID
CBP synthase | H2O, water + 2 Adenosine 5-triphosphate + Glutamine + Bicarbonate + 3.20553 prot_G00340 + 1.25706 prot_G00783 -> 2 Adenosine 5-diphosphate + Orthophosphate + Glutamate + 2 H+, proton + Carbamoyl phosphate | chloroplast | 6.3.5.5 | ATIshikawa_1G36730 and ATIshikawa_3G36680 | -
ATP:N-acetyl-L-glutamate 5-phosphotransferase (reversible) | Adenosine 5-diphosphate + N-Acetyl-L-glutamate 5-phosphate + 0.0449437 prot_G00689 -> Adenosine 5-triphosphate + H+, proton + N-Acetyl-L-glutamate | chloroplast | 2.7.2.8 | ATIshikawa_3G52620 | -
Gln synthetase | Adenosine 5-triphosphate + Glutamate + Ammonia + 1.55063 prot_G01241 -> Adenosine 5-diphosphate + Orthophosphate + Glutamine + H+, proton | chloroplast | 6.3.1.2 | ATIshikawa_5G35800 | -
acetyl-CoA:L-glutamate N-acetyltransferase | [FA0705] CoA 2:0 [Acetyl coenzyme A] + Glutamate + H+, proton + 23.9241 prot_Q84JF4 -> N-Acetyl-L-glutamate + CoA | chloroplast | 2.3.1.1 | At2g22910 | -
acetyl-CoA:L-glutamate N-acetyltransferase (reversible) | N-Acetyl-L-glutamate + CoA + 23.9241 prot_Q84JF4 -> [FA0705] CoA 2:0 [Acetyl coenzyme A] + Glutamate + H+, proton | chloroplast | 2.3.1.1 | At2g22910 | -
acetyl-CoA:L-glutamate N-acetyltransferase | [FA0705] CoA 2:0 [Acetyl coenzyme A] + Glutamate + H+, proton + 17.3483 prot_Q9ZUR7 -> N-Acetyl-L-glutamate + CoA | chloroplast | 2.3.1.1 | At2g37500 | -
acetyl-CoA:L-glutamate N-acetyltransferase (reversible) | N-Acetyl-L-glutamate + CoA + 17.3483 prot_Q9ZUR7 -> [FA0705] CoA 2:0 [Acetyl coenzyme A] + Glutamate + H+, proton | chloroplast | 2.3.1.1 | At2g37500 | -
acetyl-CoA:L-glutamate N-acetyltransferase | [FA0705] CoA 2:0 [Acetyl coenzyme A] + Glutamate + H+, proton + 24.0011 prot_B5X4Z4 -> N-Acetyl-L-glutamate + CoA | chloroplast | 2.3.1.1 | At4g37670 | -
acetyl-CoA:L-glutamate N-acetyltransferase (reversible) | N-Acetyl-L-glutamate + CoA + 24.0011 prot_B5X4Z4 -> [FA0705] CoA 2:0 [Acetyl coenzyme A] + Glutamate + H+, proton | chloroplast | 2.3.1.1 | At4g37670 | -
N2-Acetyl-L-ornithine:L-glutamate N-acetyltransferase | Glutamate + H+, proton + N-Acetylornithine + 0.225797 prot_G00477 -> L-Ornithine + N-Acetyl-L-glutamate | chloroplast | 2.3.1.35 | ATIshikawa_2G36690 | -
Carbamoyl-phosphate:L-ornithine carbamoyltransferase | L-Ornithine + Carbamoyl phosphate + 0.0126741 prot_G00318 -> Orthophosphate + L-Citrulline | chloroplast | 2.1.3.3 | ATIshikawa_1G67580 | -
Carbamoyl-phosphate:L-ornithine carbamoyltransferase (reversible) | Orthophosphate + L-Citrulline + 0.105617 prot_G00318 -> L-Ornithine + Carbamoyl phosphate | chloroplast | 2.1.3.3 | ATIshikawa_1G67580 | -
L-Citrulline:L-aspartate ligase (AMP-forming) | Adenosine 5-triphosphate + Aspartate + L-Citrulline + 0.722911 prot_G00932 -> Adenosine 5-monophosphate + Diphosphate, Pyrophosphate + N-(L-Arginino)succinate | chloroplast | 6.3.4.5 | ATIshikawa_4G32320 | -
2-(Nomega-L-arginino)succinate arginine-lyase (fumarate-forming) | N-(L-Arginino)succinate + 0.00456598 prot_G01221 -> L-Arginine + 2 H+, proton + Fumarate | chloroplast | 4.3.2.1 | ATIshikawa_5G19110 | -
2-(Nomega-L-arginino)succinate arginine-lyase (fumarate-forming) (reversible) | L-Arginine + 2 H+, proton + Fumarate + 0.00456598 prot_G01221 -> N-(L-Arginino)succinate | chloroplast | 4.3.2.1 | ATIshikawa_5G19110 | -
N2-Acetyl-L-ornithine:2-oxoglutarate aminotransferase | alpha-Ketoglutarate, 2-Oxoglutarate + H+, proton + N-Acetylornithine + 7.26935 prot_G00105 -> Glutamate + N-Acetyl-L-glutamate 5-semialdehyde | chloroplast | 2.6.1.11 | ATIshikawa_1G72510 | -
N2-Acetyl-L-ornithine:2-oxoglutarate aminotransferase (reversible) | Glutamate + N-Acetyl-L-glutamate 5-semialdehyde + 7.26935 prot_G00105 -> alpha-Ketoglutarate, 2-Oxoglutarate + H+, proton + N-Acetylornithine | chloroplast | 2.6.1.11 | ATIshikawa_1G72510 | -
ATP:N-acetyl-L-glutamate 5-phosphotransferase | Adenosine 5-triphosphate + H+, proton + N-Acetyl-L-glutamate + 0.0449437 prot_G00689 -> Adenosine 5-diphosphate + N-Acetyl-L-glutamate 5-phosphate | chloroplast | 2.7.2.8 | ATIshikawa_3G52620 | -
N-acetyl-L-glutamate-5-semialdehyde:NADP+ 5-oxidoreductase (phosphrylating) (reversible) | NADPH + N-Acetyl-L-glutamate 5-phosphate + 6.93227 prot_G00499 -> NADP+ + Orthophosphate + H+, proton + N-Acetyl-L-glutamate 5-semialdehyde | chloroplast | 1.2.1.38 | ATIshikawa_2G20030 | -
N-acetyl-L-glutamate-5-semialdehyde:NADP+ 5-oxidoreductase (phosphrylating) | NADP+ + Orthophosphate + H+, proton + N-Acetyl-L-glutamate 5-semialdehyde + 6.93227 prot_G00499 -> NADPH + N-Acetyl-L-glutamate 5-phosphate | chloroplast | 1.2.1.38 | ATIshikawa_2G20030 | -

Subsystem: MetaCyc:L-arginine biosynthesis II (acetyl cycle)